Cell Wall/Membrane/Envelope Metabolism in an organism or community that the file does not name
Subsystem of SRR9274794.asm1 (Gibbons-Lab/2021_microbiome_course_data), a genome-scale metabolic model of an organism or community that the file does not name. It holds 3 reactions and 2 genes.
The model file names no subsystems; reactions are grouped by the subsystem or pathway that their identifiers have in BiGG, VMH, KEGG or MetaCyc, so a group may be only a fragment of its pathway.

reaction | equation | compartment | EC | gene rule | PMID
UDP-N-acetylglucosamine diphosphorylase | N-Acetyl-D-glucosamine 1-phosphate + UTP + H+ => Diphosphate + UDP-N-acetyl-D-glucosamine | cytosol | - | k141_45_10 | -
UDP-N-acetylglucosamine 1-carboxyvinyltransferase | Phosphoenolpyruvate + UDP-N-acetyl-D-glucosamine => Phosphate + UDP-N-acetyl-3-O-(1-carboxyvinyl)-D-glucosamine | cytosol | - | k141_68_40 | -
UDP-N-acetylglucosamine-N-acetylmuramyl-(pentapeptide)pyrophosphoryl-undecaprenol N-acetylglucosamine transferase | Undecaprenyl-diphospho-N-acetylmuramoyl-L-alanyl-gamma-D-glutamyl-L-lysyl-D-alanyl-D-alanine + UDP-N-acetyl-D-glucosamine <=> Undecaprenyl-diphospho-N-acetylmuramoyl-(N-acetylglucosamine)-L-alanyl-gamma-D-glutamyl-L-lysyl-D-alanyl-D-alanine + UDP + H+ | cytosol | - | - | -